1316408.3 (emmamglass/PATHGENN): Carbon fixation in photosynthetic organisms
Organism: Streptococcus sp. HSISM1
3 reactions and 3 genes.
The model file names no subsystems; reactions are grouped by the subsystem or pathway that their identifiers have in BiGG, VMH, KEGG or MetaCyc, so a group may be only a fragment of its pathway.
The model names genes by KEGG entries, such as apv:Apar_0129. These are probably homologs, not this organism's own genes.

1. Transketolase, Putative, EC 2.2.1.1
   D-fructose-6-phosphate + Glyceraldehyde3-phosphate <=> D-Xylulose5-phosphate + D-Erythrose4-phosphate  (cytosol)
   Genes: apv:Apar_0129

2. Sedoheptulose 1,7-Bisphosphate D-Glyceraldehyde-3-Phosphate-Lyase, EC 4.1.2.-, 4.1.2.13
   D-Erythrose4-phosphate + Glycerone-phosphate <=> Sedoheptulose 1,7-bisphosphate  (cytosol)
   Genes: scp:HMPREF0833_11893

3. D-fructose-6-phosphate D-erythrose-4-phosphate-lyase (adding phosphate, acetyl-phosphate-forming), EC 4.1.2.22
   6-O-phosphonato-beta-D-fructofuranose + Phosphate => H2O + Acetylphosphate + D-Erythrose4-phosphate  (cytosol)
   Genes: scp:HMPREF0833_11145